Tyrosine, Tryptophan, and Phenylalanine Metabolism in Bacillus mycoides ATCC 6462
Subsystem of EMBL GEMs Bacillus mycoides ATCC 6462, a genome-scale metabolic model of Bacillus mycoides ATCC 6462. It holds 20 reactions and 23 genes.
The model file names no subsystems; reactions are grouped by the subsystem or pathway that their identifiers have in BiGG, VMH, KEGG or MetaCyc, so a group may be only a fragment of its pathway.

- D-Erythrose 4-phosphate + H2O + Phosphoenolpyruvate → 2-Dehydro-3-deoxy-D-arabino-heptonate 7-phosphate + Phosphate in the cytosol. 3-deoxy-D-arabino-heptulosonate 7-phosphate synthetase (EC 2.5.1.54), encoded by WP_002013433.1 or WP_002167561.1.
- 2-Dehydro-3-deoxy-D-arabino-heptonate 7-phosphate → 3-Dehydroquinate + Phosphate in the cytosol. 3-dehydroquinate synthase (EC 4.2.3.4), encoded by WP_003188307.1 or WP_033731265.1.
- 3-Dehydroquinate → 3-Dehydroshikimate + H2O in the cytosol. 3-dehydroquinate dehydratase, irreversible (EC 4.2.1.10), encoded by aroQ.
- 3-Dehydroshikimate + H+ + NADPH ⇌ NADP+ + Shikimate in the cytosol. Shikimate dehydrogenase (EC 1.1.1.282), encoded by aroE.
- ATP + Shikimate → ADP + H+ + Shikimate 5-phosphate in the cytosol. Shikimate kinase (EC 2.7.1.71), encoded by WP_033731265.1.
- Phosphoenolpyruvate + Shikimate 5-phosphate ⇌ 5-O-(1-Carboxyvinyl)-3-phosphoshikimate + Phosphate in the cytosol. 3-phosphoshikimate 1-carboxyvinyltransferase (EC 2.5.1.19), encoded by WP_003189969.1.
- 5-O-(1-Carboxyvinyl)-3-phosphoshikimate → Chorismate + Phosphate in the cytosol. Chorismate synthase (EC 4.2.3.5), encoded by WP_002186290.1.
- Chorismate + L-Glutamine → Anthranilate + L-Glutamate + H+ + Pyruvate in the cytosol. Anthranilate synthase (EC 4.1.3.27), encoded by WP_002125997.1 or (EXW63_RS07910 and WP_002125995.1).
- Anthranilate + 5-Phospho-alpha-D-ribose 1-diphosphate → Diphosphate + N-(5-Phospho-D-ribosyl)anthranilate in the cytosol. Anthranilate phosphoribosyltransferase (EC 2.4.2.18), encoded by WP_002125997.1.
- N-(5-Phospho-D-ribosyl)anthranilate → 1-(2-Carboxyphenylamino)-1-deoxy-D-ribulose 5-phosphate in the cytosol. Phosphoribosylanthranilate isomerase (irreversible) (EC 5.3.1.24), encoded by WP_002186404.1.
- 1-(2-Carboxyphenylamino)-1-deoxy-D-ribulose 5-phosphate + H+ → C'-(3-Indolyl)-glycerol 3-phosphate + CO2 + H2O in the cytosol. Indole-3-glycerol-phosphate synthase (EC 4.1.1.48), encoded by WP_002125998.1.
- C'-(3-Indolyl)-glycerol 3-phosphate + L-Serine → Glyceraldehyde 3-phosphate + H2O + L-Tryptophan in the cytosol. Tryptophan synthase (indoleglycerol phosphate) (EC 4.2.1.20), encoded by trpA and trpB.
- C'-(3-Indolyl)-glycerol 3-phosphate → Glyceraldehyde 3-phosphate + Indole in the cytosol. Tryptophan synthase (indoleglycerol phosphate) (EC 4.2.1.20), encoded by trpA.
- Indole + L-Serine → H2O + L-Tryptophan in the cytosol. Tryptophan synthase (indole) (EC 4.2.1.20), encoded by trpB.
- 2-Oxoglutarate + L-Phenylalanine ⇌ L-Glutamate + Phenylpyruvate in the cytosol. Phenylalanine transaminase (EC 2.6.1.9), encoded by WP_002033714.1 or WP_002126434.1 or WP_002127535.1 or WP_003189486.1 or WP_003189965.1 or WP_033734031.1.
- 2-Oxoglutarate + L-Tyrosine ⇌ 3-(4-Hydroxyphenyl)pyruvate + L-Glutamate in the cytosol. Tyrosine transaminase (EC 2.6.1.1, 2.6.1.5, 2.6.1.57), encoded by WP_002033714.1 or WP_002126434.1 or WP_003189486.1 or WP_003189965.1 or WP_033734031.1.
- CoA + Phenylpyruvate + Ferredoxin (oxidized form 4:2) ⇌ CO2 + H+ + Phenylacetyl-CoA + Ferredoxin (reduced form 4:2) in the cytosol. Indolepyruvate ferredoxin oxidoreductase (phenylpyvurate), no gene assigned.
- Chorismate → Prephenate in the cytosol. Chorismate mutase (EC 5.4.99.5), encoded by WP_002013433.1 or WP_002167561.1.
- NAD+ + Prephenate → 3-(4-Hydroxyphenyl)pyruvate + CO2 + NADH in the cytosol. Prephenate dehydrogenase (EC 1.3.1.12), encoded by WP_002168163.1.
- H+ + Prephenate → CO2 + H2O + Phenylpyruvate in the cytosol. Prephenate dehydratase (EC 4.2.1.91), encoded by WP_002129247.1.

Genes: WP_002125997.1, EXW63_RS07910, WP_002125995.1, WP_002013433.1, WP_002167561.1, WP_002186290.1, WP_003188307.1, WP_033731265.1, aroQ, WP_002125998.1, WP_002033714.1, WP_002126434.1, WP_002127535.1, WP_003189486.1, WP_003189965.1, WP_033734031.1, WP_002168163.1, WP_002129247.1, WP_002186404.1, WP_003189969.1, aroE, trpA, trpB